One subsystem of AGORA2 Bacillus thuringiensis serovar pakistani str T13001, a genome-scale metabolic model of Bacillus thuringiensis serovar pakistani str T13001, version 2.01: 13 reactions and 10 genes.

1. Cytosine Deaminase, EC 3.5.4.1
   cytosine + H2O + H+ => Ammonium + uracil  (cytosol)
   Genes: BTHUR0005_RS21560

2. Pyrimidine-Nucleoside Phosphorylase (Uracil), EC 2.4.2.2, 2.4.2.3
   phosphate + Uridine <=> alpha-D-Ribose 1-phosphate + uracil  (cytosol)
   Genes: BTHUR0005_RS19230 or BTHUR0005_RS08925

3. pyrimidine nucleoside phosphorylase cytosine, EC 2.4.2.2
   cytosine + alpha-D-Ribose 1-phosphate <=> Cytidine + phosphate  (cytosol)
   Genes: BTHUR0005_RS08925 or BTHUR0005_RS19230

4. Cytidine Deaminase, EC 3.5.4.5
   Cytidine + H2O + H+ => Ammonium + Uridine  (cytosol)
   Genes: BTHUR0005_RS08920 or BTHUR0005_RS20595

5. DCMP Deaminase, EC 3.5.4.12
   dCMP + H2O + H+ <=> dUMP + Ammonium  (cytosol)
   Genes: BTHUR0005_RS20730

6. 5-Nucleotidase (dUMP), EC 3.1.3.5, 3.1.3.89
   dUMP + H2O => Deoxyuridine + phosphate  (cytosol)
   Genes: BTHUR0005_RS14685 or BTHUR0005_RS19155

7. NAD dependent dihydoorotic acid dehydrogenase
   (S)-dihydroorotate + NAD+ => H+ + NADH + Orotate  (cytosol)
   Genes: 527027.3.1030_11.peg or 527027.3.1031_10.peg

8. 5-Methylcytosine aminohydrolase, EC 3.5.4.1
   5-Methylcytosine + H2O + H+ => Ammonium + Thymine  (cytosol)
   Genes: BTHUR0005_RS21560

9. 5-Nucleotidase (UMP), EC 3.1.3.5
   H2O + UMP => phosphate + Uridine  (cytosol)
   Genes: BTHUR0005_RS14685 or BTHUR0005_RS19155

10. 5-Nucleotidase (dCMP), EC 3.1.3.5, 3.1.3.89
   dCMP + H2O => Deoxycytidine + phosphate  (cytosol)
   Genes: BTHUR0005_RS14685 or BTHUR0005_RS19155

11. Deoxycytidine Deaminase, EC 3.5.4.5
   Deoxycytidine + H2O + H+ => Deoxyuridine + Ammonium  (cytosol)
   Genes: BTHUR0005_RS20595 or BTHUR0005_RS08920

12. 5-Nucleotidase (CMP), EC 3.1.3.5, 3.1.3.91
   CMP + H2O => Cytidine + phosphate  (cytosol)
   Genes: BTHUR0005_RS19155 or BTHUR0005_RS14685

13. 5-Nucleotidase (dTMP), EC 3.1.3.35, 3.1.3.5, 3.1.3.89
   dTMP + H2O => phosphate + Thymidine  (cytosol)
   Genes: BTHUR0005_RS14685 or BTHUR0005_RS19155

Genes: BTHUR0005_RS21560, BTHUR0005_RS08920, BTHUR0005_RS20595, BTHUR0005_RS20730, 527027.3.1030_11.peg, 527027.3.1031_10.peg, BTHUR0005_RS14685, BTHUR0005_RS19155, BTHUR0005_RS08925, BTHUR0005_RS19230

Subsystem: Pyrimidine catabolism